iCN718 strain model 470.2911: Fatty acid biosynthesis
Organism: Acinetobacter baumannii strain 470.2911
4 reactions and 16 genes.

- Acetyl-CoA + ATP C10H12N5O13P3 + Bicarbonate → ADP C10H12N5O10P2 + H+ + Malonyl CoA C24H33N7O19P3S + Phosphate in the cytosol. Acetyl-CoA carboxylase (EC 6.4.1.2), encoded by (ABAYE0614 or ABAYE1537 or ABAYE1538 or ABAYE3153) and (ABAYE1537 or ABAYE2291 or ABAYE2438).
- Acyl carrier protein + Malonyl CoA C24H33N7O19P3S → CoA + Malonyl-[acyl-carrier protein] in the cytosol. Malonyl-CoA-ACP transacylase (EC 2.3.1.-, 2.3.1.0, 2.3.1.39), encoded by ABAYE2227 or ABAYE2993.
- Acyl carrier protein + Acetyl-CoA → Acetyl-ACP + CoA in the cytosol. Acetyl-CoA ACP transacylase (EC 2.3.1.-, 2.3.1.179, 2.3.1.180), encoded by ABAYE2562.
- Acyl carrier protein + Propanoyl-CoA → CoA + Propanoyl-ACP in the cytosol. PPACO, encoded by ABAYE1514 or ABAYE1706 or ABAYE2246 or (ABAYE2992 and ABAYE3250 and ABAYE2951 and ABAYE2562 and ABAYE1586).